One subsystem of 679197.3 (emmamglass/ProbioticsAndWomensHealth), a genome-scale metabolic model of Segniliparus rugosus ATCC BAA-974: 11 reactions and 25 genes.
The model file names no subsystems; reactions are grouped by the subsystem or pathway that their identifiers have in BiGG, VMH, KEGG or MetaCyc, so a group may be only a fragment of its pathway.
Identifiers like hdf:AArcSl_0423 are KEGG genes, often of other species, which seem to stand in for this genome's matching genes.

- N-Succinyl-L-2,6-diaminopimelate + H2O <-> LL-2,6-Diaminopimelate + Succinate in the cytosol. N-Succinyl-LL-2,6-diaminoheptanedioate amidohydrolase (EC 3.5.1.18), encoded by hdf:AArcSl_0423 or srt:Srot_1587 or cpor:BED41_03570.
- LL-2,6-Diaminopimelate <-> meso-2,6-Diaminopimelate in the cytosol. DAPE (EC 5.1.1.7), encoded by srt:Srot_0947.
- meso-2,6-Diaminopimelate + H+ -> L-Lysine + CO2 in the cytosol. DAP-decarboxylase (EC 4.1.1.20), encoded by srt:Srot_1256 or caer:CSV91_01285 or srt:Srot_0776 or srt:Srot_0681 or odi:ODI_R2449.
- Saccharopine + H2O + NAD <-> NADH + 2-Oxoglutarate + L-Lysine + H+ in the cytosol. N6-(L-1,3-Dicarboxypropyl)-L-Lysine:Nad+ Oxidoreductase (L-Lysine-Forming) (EC 1.5.1.7), encoded by msm:MSMEG_4632.
- 2-Oxoglutarate + N-Succinyl-L-2,6-diaminopimelate <-> N-Succinyl-L-2-amino-6-oxopimelate + L-Glutamate in the cytosol. N-Succinyl-L-2,6-Diaminoheptanedioate:2-Oxoglutarate Amino-Transferase (EC 2.6.1.17), encoded by srt:Srot_0982 or srt:Srot_2876 or crd:CRES_0728.
- L-2-Aminoadipate + 2-Oxoglutarate <-> L-Glutamate + 2-Oxoadipate in the cytosol. 2-Aminoadipic Aminotransferase (EC 2.6.1.39), encoded by sti:Sthe_2225 or btd:BTI_3957 or sci:B446_21065 or bpso:X996_3594.
- H2O + Succinyl-CoA + tetrahydrodipicolinate <-> N-Succinyl-L-2-amino-6-oxopimelate + CoA in the cytosol. Succinyl-Coa:2,3,4,5-Tetrahydropyridine-2,6-Dicarboxylate N-Succinyltransferase (EC 2.3.1.117), encoded by slau:SLA_1436 or srt:Srot_1586.
- ATP + meso-2,6-Diaminopimelate + UDP-N-acetylmuramoyl-L-alanyl-D-glutamate -> UDP-N-acetylmuramoyl-L-alanyl-D-gamma-glutamyl-meso-2-6-diaminopimelate + ADP + Phosphate + H+ in the cytosol. Udp-N-Acetylmuramoyl-L-Alanyl-D-Glutamate:(L)-Meso-2,6-Diaminoheptanedioate Gamma-Ligase (Adp-Forming) (EC 6.3.2.13), encoded by srt:Srot_2587.
- ATP + Ala-Ala + UDP-N-acetylmuramoyl-L-alanyl-D-gamma-glutamyl-meso-2-6-diaminopimelate <-> ADP + Phosphate + H+ + UDP-N-acetylmuramoyl-L-alanyl-D-glutamyl-6-carboxy-L-lysyl-D-alanyl- D-alanine in the cytosol. UDP-N-acetylmuramoyl-L-alanyl-D-glutamyl-meso-2,6-diaminopimeloyl-D-alanyl-D-alanine synthetase (EC 6.3.2.10, 6.3.2.15), encoded by halk:CUU95_12670 or net:Neut_0908 or hmo:HM1_1592 or srt:Srot_2586.
- tetrahydrodipicolinate + NAD <-> Dihydrodipicolinate + NADH + H+ in the cytosol. (S)-2,3,4,5-tetrahydropyridine-2,6-dicarboxylate:NAD(P)+ oxidoreductase (EC 1.3.1.26), encoded by srt:Srot_1995.
- NADP + tetrahydrodipicolinate <-> NADPH + H+ + Dihydrodipicolinate in the cytosol. (S)-2,3,4,5-tetrahydropyridine-2,6-dicarboxylate:NAD(P)+ oxidoreductase (EC 1.3.1.26), encoded by srt:Srot_1995.

Subsystem: Lysine biosynthesis